Purine catabolism in Propionibacterium avidum 44067
Subsystem of AGORA2 Propionibacterium avidum 44067, a genome-scale metabolic model of Propionibacterium avidum 44067, version 2.01. It holds 11 reactions and 8 genes.
Reactions are grouped by the subsystem they have in other AGORA2 strains.

1. 5aizc decarboxylase (5AIZCDC), EC 4.1.1.21
   5-amino-1-(5-phospho-D-ribosyl)imidazole-4-carboxylate + proton -> 5-amino-1-(5-phospho-D-ribosyl)imidazole + Carbon dioxide  (cytoplasm)
   Genes: (g.30858.CDS.387 and g.30858.CDS.937) or g.30858.CDS.937 or g.30858.CDS.387

2. Adenosine Deaminase (ADA), EC 3.5.4.4
   Adenosine + Water + proton -> Inosine + Ammonium  (cytoplasm)
   Genes: g.30858.CDS.2037

3. Purine-Nucleoside Phosphorylase (Inosine) (PUNP5), EC 2.4.2.1, 2.4.2.15
   Inosine + hydrogenphosphate <-> Hypoxanthine + alpha-D-Ribose 1-phosphate  (cytoplasm)
   Genes: g.30858.CDS.803

4. Purine-Nucleoside Phosphorylase (Deoxyinosine) (PUNP6), EC 2.4.2.1, 2.4.2.4
   Deoxyinosine + hydrogenphosphate <-> 2-Deoxy-D-ribose 1-phosphate + Hypoxanthine  (cytoplasm)
   Genes: g.30858.CDS.803

5. Purine-Nucleoside Phosphorylase (Deoxyadenosine) (PUNP2), EC 2.4.2.1
   2-deoxyadenosine + hydrogenphosphate <-> 2-Deoxy-D-ribose 1-phosphate + Adenine  (cytoplasm)
   Genes: g.30858.CDS.803

6. Purine-Nucleoside Phosphorylase (Deoxyguanosine) (PUNP4), EC 2.4.2.1, 2.4.2.4
   Deoxyguanosine + hydrogenphosphate <-> 2-Deoxy-D-ribose 1-phosphate + Guanine  (cytoplasm)
   Genes: g.30858.CDS.803

7. Guanine Deaminase (GUAD), EC 3.5.4.3
   Guanine + Water + proton -> Ammonium + Xanthine  (cytoplasm)
   Genes: g.30858.CDS.2037

8. Xanthine phosphoribosyltransferase, reversible (XPPTr), EC 2.4.2.22, 2.4.2.8
   Diphosphate + Xanthosine 5-phosphate <-> 5-Phospho-alpha-D-ribose 1-diphosphate + Xanthine  (cytoplasm)
   Genes: g.30858.CDS.1064 or g.30858.CDS.1555

9. Purine-Nucleoside Phosphorylase (Guanosine) (PUNP3), EC 2.4.2.1, 2.4.2.15
   Guanosine + hydrogenphosphate <-> Guanine + alpha-D-Ribose 1-phosphate  (cytoplasm)
   Genes: g.30858.CDS.803

10. adenosine hydrolase (ADNUC), EC 3.2.2.8
   Adenosine + Water -> Adenine + D-ribose  (cytoplasm)
   Genes: g.30858.CDS.437

11. 5-Nucleotidase (IMP) (NTD11), EC 3.1.3.5, 3.1.3.99
   Water + IMP -> Inosine + hydrogenphosphate  (cytoplasm)
   Genes: g.30858.CDS.103